ubiquinol-7 biosynthesis (prokaryotic) in an organism or community that the file does not name
Subsystem of 2_Group2_ENRICHMENT (AuReMe/MeneVal), a genome-scale metabolic model of an organism or community that the file does not name. It holds 4 reactions and 4 genes.
The model file names no subsystems; reactions are grouped by the subsystem or pathway that their identifiers have in BiGG, VMH, KEGG or MetaCyc, so a group may be only a fragment of its pathway.

1. RXN-9222
   all-trans-heptaprenyl diphosphate + 4-Hydroxybenzoate -> diphosphate + 4-hydroxy-3-heptaprenylbenzoate  (cytosol)
   Genes: c5010

2. RXN-9223
   4-hydroxy-3-heptaprenylbenzoate + H+ -> CO2 + 2-heptaprenylphenol  (cytosol)
   Genes: c4790

3. RXN-9224
   2-heptaprenylphenol + dioxygen + NADPH + H+ -> H2O + 3-(all-trans-heptaprenyl)benzene-1,2-diol + NADP+  (cytosol)
   Genes: c4784

4. 3-demethylubiquinone-7 3-O-methyltransferase (RXN-9229)
   3-demethylubiquinol-7 + S-adenosyl-L-methionine -> ubiquinol-7 + H+ + S-adenosyl-L-homocysteine  (cytosol)
   Genes: c2774

Genes: c5010, c4790, c4784, c2774